Arginine and proline metabolism in Bacillus amyloliquefaciens LL3
Subsystem of AGORA2 Bacillus amyloliquefaciens LL3, a genome-scale metabolic model of Bacillus amyloliquefaciens LL3, version 2.01. It holds 27 reactions and 29 genes.

- 5-Deoxyadenosine + H2O -> 5-deoxyribose + Adenine in the cytosol. 5-deoxyadenosine nuclosidase, no gene assigned.
- N(2)-acetyl-L-ornithine + 2-Oxoglutarate <-> 2-acetamido-5-oxopentanoate + L-glutamate in the cytosol. acetylornithine transaminase (EC 2.6.1.11), encoded by LL3_RS05790.
- ATP + L-glutamate -> ADP + L-Glutamate 5-phosphate in the cytosol. glutamate 5-kinase (EC 2.7.2.11), encoded by LL3_RS06775 or LL3_RS09695.
- L-Glutamate 5-phosphate + H+ + NADPH <-> L-Glutamate 5-semialdehyde + NADP+ + phosphate in the cytosol. Glutamate-5-semialdehyde dehydrogenase, reversible (EC 1.2.1.41), encoded by LL3_RS06780.
- N(2)-acetyl-L-ornithine + L-glutamate <-> N-acetyl-L-glutamate(2-) + Ornithine in the cytosol. ornithine transacetylase (EC 2.3.1.35), encoded by LL3_RS05780.
- N-acetyl-L-glutamate(2-) + ATP -> N-acetyl-L-gamma-glutamyl phosphate(3-) + ADP in the cytosol. acetylglutamate kinase (EC 2.7.2.8), encoded by LL3_RS05785.
- 2-Oxoglutarate + Ornithine -> L-Glutamate 5-semialdehyde + L-glutamate in the cytosol. ornithine transaminase (EC 2.6.1.13), encoded by LL3_RS19860.
- S-Adenosyl-L-methionine + H+ -> S-Adenosylmethioninamine + CO2 in the cytosol. Adenosylmethionine Decarboxylase (EC 4.1.1.50), encoded by LL3_RS14185.
- Allophanate + H2O + 3 H+ -> 2 CO2 + 2 Ammonium in the cytosol. allophanate hydrolase (EC 3.5.1.54), encoded by LL3_RS01970 and LL3_RS01965.
- 4-Guanidinobutanamide + H2O -> 4-Guanidinobutanoate + Ammonium in the cytosol. amidase (EC 3.5.1.4), encoded by LL3_RS06975.
- H2O + 2-Phenylacetamide -> Ammonium + phenylacetate in the cytosol. amidase (EC 3.5.1.4), encoded by LL3_RS06975.
- Acetamide + H2O -> Acetate + Ammonium in the cytosol. amidase (EC 3.5.1.4), encoded by LL3_RS06975.
- Acrylamide + H2O -> acrylate + Ammonium in the cytosol. amidase (EC 3.5.1.4), encoded by LL3_RS06975.
- L-arginine + H+ -> agmatinium(2+) + CO2 in the cytosol. arginine decarboxylase (EC 4.1.1.19), encoded by LL3_RS07475.
- agmatinium(2+) + H2O -> Putrescine + Urea in the cytosol. agmatinase (EC 3.5.3.11), encoded by LL3_RS18530.
- H2O + 2 H+ + Urea -> CO2 + 2 Ammonium in the cytosol. urease (EC 3.5.1.5), encoded by LL3_RS18170 and LL3_RS18175 and LL3_RS18180.
- 2-Oxoglutarate + erythro-4-hydroxy-L-glutamate(1-) -> 4-hydroxy-2-oxoglutarate(2-) + L-glutamate in the cytosol. L-Erythro-4-Hydroxyglutamate:2-Oxoglutarate Aminotransferase (EC 2.6.1.1), encoded by LL3_RS02530 or LL3_RS02440 or LL3_RS11550 or LL3_RS15325.
- 5-Methylthioadenosine + H2O -> 5-Methylthio-D-ribose + Adenine in the cytosol. methylthioadenosine nucleosidase (EC 3.2.2.16), encoded by LL3_RS13345 and LL3_RS13345.
- 5-Methylthio-D-ribose + ATP -> 5-Methylthio-5-deoxy-D-ribose 1-phosphate + ADP + H+ in the cytosol. 5-methylthioribose kinase (EC 2.7.1.100), encoded by LL3_RS06970.
- 5-Methylthio-5-deoxy-D-ribose 1-phosphate <-> 5-Methylthio-5-deoxy-D-ribulose 1-phosphate in the cytosol. 5-Methylthioribose-1-Phosphate Isomerase (EC 5.3.1.23), encoded by LL3_RS06965.
- 5-Methylthio-5-deoxy-D-ribulose 1-phosphate -> 2,3-diketo-5-methylthio-1-phosphopentane + H2O in the cytosol. 5-Methylthio-5-Deoxy-D-Ribulose 1-Phosphate Dehydratase (EC 4.2.1.109), encoded by LL3_RS06995.
- L-arginine + H+ + NADPH + O2 -> H2O + NADP+ + N-(omega)-Hydroxyarginine in the cytosol. Nitric Oxide Synthase (Intermediate Forming) (EC 1.14.13.39), encoded by LL3_RS03825.
- NADPH + 2 N-(omega)-Hydroxyarginine + 2 O2 -> 2 L-citrulline + 2 H2O + H+ + NADP+ + 2 Nitric oxide in the cytosol. N-(omega)-Hydroxyarginine,NADPH:oxygen oxidoreductase (nitric-oxide-forming) (EC 1.14.13.165), encoded by LL3_RS03825.
- NADP+ + L-proline <-> 1-Pyrroline-5-carboxylate + 2 H+ + NADPH in the cytosol. L-ProlineNADP+ 5-oxidoreductase (EC 1.5.1.2), encoded by (LL3_RS09700 or LL3_RS12230) or LL3_RS13125.
- NAD+ + L-proline -> 1-Pyrroline-5-carboxylate + 2 H+ + NADH in the cytosol. L-ProlineNAD+ 5-Oxidoreductase (EC 1.5.1.2, 1.5.99.8), encoded by LL3_RS12230 or LL3_RS09700.
- FAD + L-proline -> 1-Pyrroline-5-carboxylate + FADH2 + H+ in the cytosol. Proline Dehydrogenase (EC 1.5.-.-, 1.5.99.8), encoded by LL3_RS01555.
- trans-4-hydroxy-L-proline + FAD <-> L-1-Pyrroline-3-hydroxy-5-carboxylate + FADH2 + H+ in the cytosol. Proline dehydrogenase (trans-4-Hydroxy-L-proline) (EC 1.5.99.8), encoded by LL3_RS01555.